m9-EX_fru_e:10.0-deletion_CraContext_Model (extrevaro/e-merlin): Methylglyoxal Metabolism
Organism: Escherichia coli str. K-12 substr. MG1655
5 reactions and 6 genes.
The model file names no subsystems; reactions are grouped by the subsystem or pathway that their identifiers have in BiGG, VMH, KEGG or MetaCyc, so a group may be only a fragment of its pathway.

reaction | equation | compartment | EC | gene rule | PMID
Aminoacetone:oxygen oxidoreductase(deaminating)(flavin-containing) | Aminoacetone + H2O + O2 → Hydrogen peroxide + Methylglyoxal + Ammonium | cytosol | 1.4.3.21, 1.4.3.4, 1.4.3.6 | - | -
Aldose reductase (methylglyoxal) | H+ + Methylglyoxal + NADPH → Acetol cytosol + NADP+ | cytosol | 1.1.1, 1.1.1.- | dkgB or yeaE or gpr or dkgA | -
Glyoxalase III | H2O + Methylglyoxal → H+ + D-Lactate | cytosol | 4.2.1.130 | - | -
D-Lactaldehyde:NAD+ 1-oxidoreductase | H+ + Methylglyoxal + NADH → D-Lactaldehyde + NAD+ | cytosol | 1.1.1.78, 1.1.1.79 | gldA | -
Hydroxyacylglutathione hydrolase | H2O + (R)-S-Lactoylglutathione → Reduced glutathione + H+ + D-Lactate | cytosol | 3.1.2.6 | gloB | -